One subsystem of pol1_transposed_filled_constrained (YahyaFarooqi/AntiGEM), a genome-scale metabolic model of Bacillus subtilis subsp. subtilis str. 168: 4 reactions and 4 genes.
The model file names no subsystems; reactions are grouped by the subsystem or pathway that their identifiers have in BiGG, VMH, KEGG or MetaCyc, so a group may be only a fragment of its pathway.

reaction | equation | compartment | EC | gene rule | PMID
Phosphoglycerate dehydrogenase | 3-Phospho-D-glycerate + NAD+ <-> 3-Phosphohydroxypyruvate + H+ + NADH | cytosol | 1.1.1.95 | serA [BSU23070] | -
Phosphoserine transaminase | 3-Phosphohydroxypyruvate + L-Glutamate <-> 2-Oxoglutarate + O-Phospho-L-serine | cytosol | 2.6.1.52 | serC [BSU10020] | -
Phosphoserine phosphatase (L-serine) | H2O + O-Phospho-L-serine -> Phosphate + L-Serine | cytosol | 3.1.3.3 | rsbX [BSU04740] | -
Glycine hydroxymethyltransferase, reversible | L-Serine + 5,6,7,8-Tetrahydrofolate <-> Glycine + H2O + 5,10-Methylenetetrahydrofolate | cytosol | 2.1.2.1 | glyA [BSU36900] | -

Genes: glyA, serC, rsbX, serA

Subsystem: Glycine and Serine Metabolism